Cardiolipin Biosynthesis CL(i-12:0/i-18:0/20:0/20:0) (SMP0461614, PW480341)

Organism: Homo sapiens
Category: Metabolite Pathway / Metabolic

Description:
Cardiolipin (CL) is an important component of the inner mitochondrial membrane where it constitutes about 20% of the total lipid composition. It is essential for the optimal function of numerous enzymes that are involved in mitochondrial energy metabolism (Wikipedia). Cardiolipin biosynthesis occurs mainly in the mitochondria, but there also exists an alternative synthesis route for CDP-diacylglycerol that takes place in the endoplasmic reticulum. This second route may supplement this pathway. All membrane-localized enzymes are coloured dark green in the image. First, dihydroxyacetone phosphate (or glycerone phosphate) from glycolysis is used by the cytosolic enzyme glycerol-3-phosphate dehydrogenase [NAD(+)] to synthesize sn-glycerol 3-phosphate. Second, the mitochondrial outer membrane enzyme glycerol-3-phosphate acyltransferase esterifies an acyl-group to the sn-1 position of sn-glycerol 3-phosphate to form 1-acyl-sn-glycerol 3-phosphate (lysophosphatidic acid or LPA). Third, the enzyme 1-acyl-sn-glycerol-3-phosphate acyltransferase converts LPA into phosphatidic acid (PA or 1,2-diacyl-sn-glycerol 3-phosphate) by esterifying an acyl-group to the sn-2 position of the glycerol backbone. PA is then transferred to the inner mitochondrial membrane to continue cardiolipin synthesis. Fourth, magnesium-dependent phosphatidate cytidylyltransferase catalyzes the conversion of PA into CDP-diacylglycerol. Fifth, CDP-diacylglycerol--glycerol-3-phosphate 3-phosphatidyltransferase synthesizes phosphatidylglycerophosphate (PGP). Sixth, phosphatidylglycerophosphatase and protein-tyrosine phosphatase dephosphorylates PGP to form phosphatidylglycerol (PG). Last, cardiolipin synthase catalyzes the synthesis of cardiolipin by transferring a phosphatidyl group from a second CDP-diacylglycerol to PG. It requires a divalent metal cation cofactor.

Reactions among these elements:
1. Dihydroxyacetone phosphate + NADH => Glycerol 3-phosphate + NAD; enzyme: Glycerol-3-phosphate dehydrogenase [NAD(+)], cytoplasmic (GPD1)
2. Isododecanoyl-CoA + Glycerol 3-phosphate => Coenzyme A + LysoPA(i-12:0/0:0); enzyme: Glycerol-3-phosphate acyltransferase (GPAM)
3. LysoPA(i-12:0/0:0) + Isooctadecanoyl-CoA => PA(i-12:0/i-18:0) + Coenzyme A; enzyme: 1-Acyl-sn-glycerol-3-phosphate acyltransferase epsilon (AGPAT5)
4. Cytidine triphosphate + PA(i-12:0/i-18:0) => Pyrophosphate + CDP-DG(i-12:0/i-18:0); enzyme: Phosphatidate cytidylyltransferase 2 (CDS2)
5. CDP-DG(i-12:0/i-18:0) + Glycerol 3-phosphate => PGP(i-12:0/i-18:0) + Cytidine monophosphate; enzyme: CDP-diacylglycerol--glycerol-3-phosphate 3-phosphatidyltransferase, mitochondrial (PGS1)

Proteins:
Glycerol-3-phosphate dehydrogenase [NAD(+)], cytoplasmic (GPD1, P21695); 1-Acyl-sn-glycerol-3-phosphate acyltransferase epsilon (AGPAT5, Q9NUQ2); Phosphatidate cytidylyltransferase 2 (CDS2, O95674); CDP-diacylglycerol--glycerol-3-phosphate 3-phosphatidyltransferase, mitochondrial (PGS1, Q32NB8); Phosphatidylglycerophosphatase and protein-tyrosine phosphatase 1 (PTPMT1, Q8WUK0); Cardiolipin synthase (CRLS1, Q9UJA2); Glycerol-3-phosphate acyltransferase

Genes in the diagram:
GPAM

Metabolites:
CDP-DG(20:0/20:0); CDP-DG(i-12:0/i-18:0); Coenzyme A; Cytidine monophosphate; Cytidine triphosphate; Dihydroxyacetone phosphate; Glycerol 3-phosphate; Hydrogen Ion; Isododecanoyl-CoA; Isooctadecanoyl-CoA; LysoPA(i-12:0/0:0); NAD; NADH; PA(i-12:0/i-18:0); PG(16:0/16:0); PGP(i-12:0/i-18:0); Phosphate; Pyrophosphate; Water

References:
PMID 16678169, PMID 21173190, PMID 22409430, PMID 16460752, PMID 24549054, PMID 7772607, PMID 14702039, PMID 17974005